Cardiolipin Biosynthesis CL(i-13:0/14:0/17:0/25:0) (PW316144)

Organism: Mus musculus
Category: Metabolic
Propagated by homology from PW233092

Reactions among these elements
1. Dihydroxyacetone phosphate + NADH => Glycerol 3-phosphate + NAD; catalysed by Glycerol-3-phosphate dehydrogenase [NAD(+)], cytoplasmic (Gpd1)
2. Isotridecanoyl-CoA + Glycerol 3-phosphate => Coenzyme A + LysoPA(i-13:0/0:0); catalysed by Glycerol-3-phosphate acyltransferase

Proteins
Glycerol-3-phosphate dehydrogenase [NAD(+)], cytoplasmic (Gpd1, P13707); Glycerol-3-phosphate dehydrogenase [NAD(+)], cytoplasmic (Gpd1, Q5DTS5); 1-Acyl-sn-glycerol-3-phosphate acyltransferase epsilon (Agpat5, Q9D1E8); 1-acyl-sn-glycerol-3-phosphate acyltransferase epsilon (Agpat5, Q8CGN6); Phosphatidate cytidylyltransferase 2 (Cds2, Q99L43); Phosphatidate cytidylyltransferase 2 (Cds2, Q6NSU1); CDP-diacylglycerol--glycerol-3-phosphate 3-phosphatidyltransferase, mitochondrial (Pgs1, Q8BHF7); CDP-diacylglycerol--glycerol-3-phosphate 3-phosphatidyltransferase, mitochondrial (Pgs1, Q8R4R7); Phosphatidylglycerophosphatase and protein-tyrosine phosphatase 1 (Ptpmt1, Q66GT5); Phosphatidylglycerophosphatase and protein-tyrosine phosphatase 1 (Ptpmt1, Q9D622); Glycerol-3-phosphate acyltransferase; Cardiolipin synthase

Genes in the diagram
Gpam, Crls1

Metabolites
Coenzyme A; Cytidine monophosphate; Cytidine triphosphate; Dihydroxyacetone phosphate; Glycerol 3-phosphate; Hydrogen Ion; Isotridecanoyl-CoA; LysoPA(i-13:0/0:0); NAD; NADH; PG(16:0/16:0); Phosphate; Pyrophosphate; Tetradecanoyl-CoA ; Water

Summary
Cardiolipin (CL) is an important component of the inner mitochondrial membrane where it constitutes about 20% of the total lipid composition. It is essential for the optimal function of numerous enzymes that are involved in mitochondrial energy metabolism (Wikipedia). Cardiolipin biosynthesis occurs mainly in the mitochondria, but there also exists an alternative synthesis route for CDP-diacylglycerol that takes place in the endoplasmic reticulum. This second route may supplement this pathway. All membrane-localized enzymes are coloured dark green in the image. First, dihydroxyacetone phosphate (or glycerone phosphate) from glycolysis is used by the cytosolic enzyme glycerol-3-phosphate dehydrogenase [NAD(+)] to synthesize sn-glycerol 3-phosphate. Second, the mitochondrial outer membrane enzyme glycerol-3-phosphate acyltransferase esterifies an acyl-group to the sn-1 position of sn-glycerol 3-phosphate to form 1-acyl-sn-glycerol 3-phosphate (lysophosphatidic acid or LPA). Third, the enzyme 1-acyl-sn-glycerol-3-phosphate acyltransferase converts LPA into phosphatidic acid (PA or 1,2-diacyl-sn-glycerol 3-phosphate) by esterifying an acyl-group to the sn-2 position of the glycerol backbone. PA is then transferred to the inner mitochondrial membrane to continue cardiolipin synthesis. Fourth, magnesium-dependent phosphatidate cytidylyltransferase catalyzes the conversion of PA into CDP-diacylglycerol. Fifth, CDP-diacylglycerol--glycerol-3-phosphate 3-phosphatidyltransferase synthesizes phosphatidylglycerophosphate (PGP). Sixth, phosphatidylglycerophosphatase and protein-tyrosine phosphatase dephosphorylates PGP to form phosphatidylglycerol (PG). Last, cardiolipin synthase catalyzes the synthesis of cardiolipin by transferring a phosphatidyl group from a second CDP-diacylglycerol to PG. It requires a divalent metal cation cofactor.